De Novo Triacylglycerol Biosynthesis TG(18:3(9Z,12Z,15Z)/24:1(15Z)/20:5(5Z,8Z,11Z,14Z,17Z)) (SMP0025703, PW026578)

Organism: Homo sapiens
Category: Metabolite Pathway / Metabolic

Summary
A triglyceride (TG, triacylglycerol, TAG, or triacylglyceride) is an ester derived from glycerol and three fatty acids. Triglycerides are the main constituents of body fat in humans and other animals, as well as vegetable fat. They are also present in the blood to enable the bidirectional transference of adipose fat and blood glucose from the liver, and are a major component of human skin oils. (Wikipedia) De novo biosynthesis of triglycerides is also known as the phosphatidic acid pathway, and it is mainly associated with the liver and adipose tissue. All membrane-localized enzymes are coloured dark green in the image. First, dihydroxyacetone phosphate (or glycerone phosphate) from glycolysis is used by the cytosolic enzyme glycerol-3-phosphate dehydrogenase [NAD(+)] to synthesize sn-glycerol 3-phosphate. Second, the mitochondrial outer membrane enzyme glycerol-3-phosphate acyltransferase esterifies an acyl-group to the sn-1 position of sn-glycerol 3-phosphate to form 1-acyl-sn-glycerol 3-phosphate (lysophosphatidic acid or LPA). The next three steps are localized to the endoplasmic reticulum membrane. The enzyme 1-acyl-sn-glycerol-3-phosphate acyltransferase converts LPA into phosphatidic acid (1,2-diacyl-sn-glycerol 3-phosphate) by esterifying an acyl-group to the sn-2 position of the glycerol backbone. Next, magnesium-dependent phosphatidate phosphatase catalyzes the conversion of phosphatidic acid into diacylglycerol. Last, the enzyme diacylglycerol O-acyltransferase synthesizes triacylglycerol from diacylglycerol and a fatty acyl-CoA.

Steps
1. NADH + Dihydroxyacetone phosphate + Hydrogen Ion => NAD + Glycerol 3-phosphate; enzyme: Glycerol-3-phosphate dehydrogenase [NAD(+)], cytoplasmic (GPD1)
2. alpha-Linolenoyl-CoA + Glycerol 3-phosphate => Coenzyme A + LPA(18:3(9Z,12Z,15Z)/0:0); enzyme: Glycerol-3-phosphate acyltransferase 1, mitochondrial (GPAM)
3. Nervonoyl-CoA + LPA(18:3(9Z,12Z,15Z)/0:0) => Coenzyme A + PA(18:3(9Z,12Z,15Z)/24:1(15Z)); enzyme: 1-acyl-sn-glycerol-3-phosphate acyltransferase alpha (AGPAT1)
4. Water + PA(18:3(9Z,12Z,15Z)/24:1(15Z)) => DG(18:3(9Z,12Z,15Z)/24:1(15Z)/0:0) + Phosphate; enzyme: Phosphatidate phosphatase LPIN1 (LPIN1)
5. DG(18:3(9Z,12Z,15Z)/24:1(15Z)/0:0) + Eicosapentaenoyl-CoA => Coenzyme A + TG(18:3(9Z,12Z,15Z)/24:1(15Z)/20:5(5Z,8Z,11Z,14Z,17Z)); enzyme: Diacylglycerol O-acyltransferase 1 (DGAT1)

Linked pathways
Glycolysis via Dihydroxyacetone phosphate

Proteins
Glycerol-3-phosphate acyltransferase 1, mitochondrial (GPAM, Q9HCL2); Glycerol-3-phosphate dehydrogenase [NAD(+)], cytoplasmic (GPD1, P21695); 1-acyl-sn-glycerol-3-phosphate acyltransferase alpha (AGPAT1, Q99943); Diacylglycerol O-acyltransferase 1 (DGAT1, O75907); Phosphatidate phosphatase LPIN1 (LPIN1, Q14693)

Metabolites
Coenzyme A; DG(18:3(9Z,12Z,15Z)/24:1(15Z)/0:0); Dihydroxyacetone phosphate; Eicosapentaenoyl-CoA; Glycerol 3-phosphate; Hydrogen Ion; LPA(18:3(9Z,12Z,15Z)/0:0); NAD; NADH; Nervonoyl-CoA; PA(18:3(9Z,12Z,15Z)/24:1(15Z)); Phosphate; TG(18:3(9Z,12Z,15Z)/24:1(15Z)/20:5(5Z,8Z,11Z,14Z,17Z)); Water; alpha-Linolenoyl-CoA

References
PMID 18238778, PMID 21873652, PMID 16214399, PMID 8944226, PMID 24549054, PMID 7772607, PMID 14702039, PMID 17974005